Benzoate degradation in [Clostridium] leptum (metagenomic species pangenome msp_0340)
Subsystem of Gut microbiome atlas model msp_0340, a genome-scale metabolic model of [Clostridium] leptum (metagenomic species pangenome msp_0340). It holds 4 reactions.
The model file names no subsystems; reactions are grouped by the subsystem or pathway that their identifiers have in BiGG, VMH, KEGG or MetaCyc, so a group may be only a fragment of its pathway.

- 4-Carboxy-4-hydroxy-2-oxoadipate => Pyruvate + Oxaloacetate in the cytosol. 4-Hydroxy-4-carboxymethyl-2-oxoglutarate pyruvate-lyase (EC 4.1.3.17), no gene assigned.
- 2 Pyruvate => Parapyruvate in the cytosol. 4-Hydroxy-4-methyl-2-oxoglutarate pyruvate-lyase (EC 4.1.3.17), no gene assigned.
- H+ + 4-Carboxymuconolactone <=> CO2 + 3-oxoadipate-enol-lactone in the cytosol. 4-Carboxymuconolactone carboxy-lyase (EC 4.1.1.44), no gene assigned.
- 4-Carboxy-4-hydroxy-2-oxoadipate <=> H2O + 4-Oxalomesaconate in the cytosol. 2-Hydroxy-4-oxobutane-1,2,4-tricarboxylate 2,3-hydro-lyase (EC 4.2.1.83), no gene assigned.